Inorganic Ion Transport and Metabolism in an organism or community that the file does not name
Subsystem of GEM_ADVE_OB3b_pMMO_DC (junwony/OB3b_GEM), a genome-scale metabolic model of an organism or community that the file does not name. It holds 3 reactions and 8 genes.
The model file names no subsystems; reactions are grouped by the subsystem or pathway that their identifiers have in BiGG, VMH, KEGG or MetaCyc, so a group may be only a fragment of its pathway.

- H2O [cytosol] + ATP [cytosol] + Mg [extracellular space] => ADP [cytosol] + Phosphate [cytosol] + H+ [cytosol] + Mg [cytosol]. Mg2+-importing ATPase (EC 3.6.3.2), no gene assigned.
- H2O [cytosol] + ATP [cytosol] + K+ [extracellular space] => ADP [cytosol] + Phosphate [cytosol] + H+ [cytosol] + K+ [cytosol]. K(+)-importing ATPase (EC 3.6.3.12, 3.6.3.10), encoded by ADVE02_v2_12901 or ADVE02_v2_12902 or ADVE02_v2_12900.
- H2O [cytosol] + ATP [cytosol] + Sulfate [extracellular space] => ADP [cytosol] + Phosphate [cytosol] + Sulfate [cytosol] + H+ [cytosol]. sulfate-transporting ATPase (EC 3.6.3.25), encoded by ADVE02_v2_11231 and ADVE02_v2_11229 and ADVE02_v2_11232 and ADVE02_v2_13150 and ADVE02_v2_11230.

Genes: ADVE02_v2_12901, ADVE02_v2_12902, ADVE02_v2_12900, ADVE02_v2_11231, ADVE02_v2_11229, ADVE02_v2_11232, ADVE02_v2_13150, ADVE02_v2_11230